Pathway: Fructose and mannose metabolism - Rickettsia rickettsii Morgan
KEGG pathway rrm00051
Organism: Rickettsia rickettsii Morgan (Prokaryotes > Bacteria > Alphaproteobacteria > Rickettsia)
Derived from the reference map by orthology, which does not show that the pathway is active here.
Class: Metabolism > Carbohydrate metabolism

[Reactions]
D-Mannose 6-phosphate <=> D-Mannose 1-phosphate (R01818, EC 5.4.2.8). Catalysed by phosphomannomutase: RRM_03525.
D-Allose 6-phosphate <=> D-Allulose 6-phosphate (R09030, EC 5.3.1.6). Catalysed by ribose 5-phosphate isomerase B: RRM_02200.
